One subsystem of filtered-Reactions.tbl (DriesClose/Validation-PaRMMoSaHN), a genome-scale metabolic model of an organism or community that the file does not name: 4 reactions and 1 gene.

reaction | equation | compartment | EC | gene rule | PMID
Coniferyl aldehyde:NAD oxidoreductase | H2O + NAD + Ferulaldehyde => 2 H+ + NADH + Ferulate | cytosol | 1.2.1.68 | OCPOBL_10960 | -
Coniferyl aldehyde:NADP oxidoreductase | H2O + NADP + Ferulaldehyde => 2 H+ + NADPH + Ferulate | cytosol | 1.2.1.68 | OCPOBL_10960 | -
sinapoyl aldehyde:NAD oxidoreductase | H2O + NAD + Sinapaldehyde => 2 H+ + NADH + Sinapate | cytosol | 1.2.1.68 | OCPOBL_10960 | -
sinapoyl aldehyde:NADP oxidoreductase | H2O + NADP + Sinapaldehyde <=> 2 H+ + NADPH + Sinapate | cytosol | 1.2.1.68 | OCPOBL_10960 | -

Subsystem: ferulate and sinapate biosynthesis